1316254.3 (emmamglass/PATHGENN): genome-scale metabolic model of Veillonella parvula HSIVP1
File 1316254.3.sbml in the GitHub repository emmamglass/PATHGENN.

The model has 953 reactions, 1034 metabolites and 697 genes. Metabolites by compartment: cytosol 984, extracellular 50.
The model file names no subsystems; reactions are grouped by the subsystem or pathway that their identifiers have in BiGG, VMH, KEGG or MetaCyc, so a group may be only a fragment of its pathway.

Subsystems (reactions, genes):
- Reactions with no subsystem: 84, 86
- Purine metabolism: 71, 76
- Pyrimidine metabolism: 54, 42
- Exchange and demand reactions: 51, 0
- Porphyrin and chlorophyll metabolism: 45, 54
- Transport: 44, 0
- Fatty acid biosynthesis: 32, 10
- Cysteine and methionine metabolism: 30, 38
- Arginine and proline metabolism: 28, 24
- Ubiquinone and other terpenoid-quinone biosynthesis: 23, 20
- Glycolysis / Gluconeogenesis: 20, 26
- Phenylalanine, tyrosine and tryptophan biosynthesis: 19, 24
- Lipopolysaccharide biosynthesis: 18, 22
- Valine, leucine and isoleucine biosynthesis: 16, 10
- One carbon pool by folate: 16, 11
- Alanine, aspartate and glutamate metabolism: 15, 17
- Glycine, serine and threonine metabolism: 15, 19
- Folate biosynthesis: 14, 13
- Valine, leucine and isoleucine degradation: 13, 11
- Lysine biosynthesis: 13, 18
- Amino sugar and nucleotide sugar metabolism: 13, 13
- Pentose phosphate pathway: 13, 18
- Nicotinate and nicotinamide metabolism: 13, 17
- Pantothenate and CoA biosynthesis: 12, 12
- Pyruvate metabolism: 12, 16
- Histidine metabolism: 12, 12
- Terpenoid backbone biosynthesis: 11, 11
- Glyoxylate and dicarboxylate metabolism: 10, 16
- Riboflavin metabolism: 10, 9
- Methane metabolism: 9, 10
- Glycerophospholipid metabolism: 9, 9
- Thiamine metabolism: 8, 11
- Fatty Acid Degradation: 8, 6
- Selenocompound metabolism: 7, 17
- Glycerolipid metabolism: 7, 8
- Fructose and mannose metabolism: 7, 10
- Drug metabolism - other enzymes: 7, 8
- Galactose metabolism: 7, 5
- Phenylalanine metabolism: 6, 15
- Sulfur metabolism: 6, 8
- Glucosinolate biosynthesis: 6, 1
- Biotin metabolism: 6, 6
- Tryptophan metabolism: 6, 7
- Vitamin B6 metabolism: 6, 3
- Peptidoglycan biosynthesis: 6, 12
- Propanoate metabolism: 6, 8
- Glutathione metabolism: 5, 4
- Nitrogen metabolism: 5, 9
- Pentose and glucuronate interconversions: 4, 4
- beta-Alanine metabolism: 4, 4
- Chloroalkane and chloroalkene degradation: 4, 3
- Aminobenzoate degradation: 4, 5
- Carbon fixation in photosynthetic organisms: 3, 6
- D-Alanine metabolism: 3, 5
- Citrate cycle (TCA cycle): 3, 8
- Tyrosine metabolism: 3, 4
- Ascorbate and aldarate metabolism: 3, 5
- Nitrotoluene degradation: 3, 1
- D-Glutamine and D-glutamate metabolism: 3, 3
- fatty acid beta-oxidation II (peroxisome): 3, 2
- Drug metabolism - cytochrome P450: 3, 1
- Butirosin and neomycin biosynthesis: 2, 2
- Limonene and pinene degradation: 2, 4
- Starch and sucrose metabolism: 2, 4
- Arachidonic acid metabolism: 2, 1
- Benzoate degradation: 2, 3
- Aminoacyl-tRNA biosynthesis: 2, 3
- molybdenum cofactor biosynthesis: 2, 6
- Butanoate metabolism: 2, 1
- D-Arginine and D-ornithine metabolism: 2, 1
- Taurine and hypotaurine metabolism: 2, 3
- Naphthalene degradation: 2, 1
- pyoverdine I biosynthesis: 2, 0
- Biosynthesis of ansamycins: 1, 2
- superpathway of seleno-compound metabolism: 1, 2
- pyruvate fermentation to acetate and lactate I: 1, 1
- superpathway of cytosolic glycolysis (plants), pyruvate dehydrogenase and TCA cycle: 1, 1
- Caprolactam degradation: 1, 3
- enterobacterial common antigen biosynthesis: 1, 1
- Sphingolipid metabolism: 1, 1
- Steroid hormone biosynthesis: 1, 1
- cyanate degradation: 1, 5
- Phosphonate and phosphinate metabolism: 1, 1
- Xylene degradation: 1, 1
- Styrene degradation: 1, 2
- ribose phosphorylation: 1, 1
- citrate lyase activation: 1, 1
- Ether lipid metabolism: 1, 1
- superpathway of (Kdo)2-lipid A biosynthesis: 1, 1
- Fatty acid elongation: 1, 1
- Phenylpropanoid biosynthesis: 1, 1
- S-methyl-5'-thioadenosine degradation III: 1, 2
- Kdo transfer to lipid IVA III (Chlamydia): 1, 3
- Lysine degradation: 1, 1
- Glycosphingolipid biosynthesis - ganglio series: 1, 1
- Biosynthesis of unsaturated fatty acids: 1, 1
- Metabolism of xenobiotics by cytochrome P450: 1, 1
- Retinol metabolism: 1, 1
- glycerol degradation V: 1, 1
- C5-Branched dibasic acid metabolism: 1, 1
- L-methionine biosynthesis IV (archaea): 1, 0
- L-proline biosynthesis II (from arginine): 1, 0
- L-lysine biosynthesis I: 1, 0
- superpathway of phospholipid biosynthesis I (bacteria): 1, 0
- iron reduction and absorption: 1, 0

Biomass reaction Biomass Reaction: 0.4 Protein biosynthesis + 0.15 RNA transcription + 0.05 DNA replication + 0.05 Lipid + 0.2 Cofactor Pool + 20 H2O + 20 ATP => Biomass + 20 ADP + 20 Phosphate